reduced_model_S8 (LewisLabUCSD/iCHO3K): FATTY ACID METABOLISM (part 6 of 8)
Organism: an organism or community that the file does not name
1377 reactions and 130 genes.

892. Long-Chain-Fatty-Acid Coenzyme A Ligase (HMR_0301)
   atp c10h12n5o13p3 + CoA + 8z,11z-eicosadienoic acid <-> amp c10h12n5o7p + diphosphate + 8z,11z-eicosadienoyl coenzyme a  (cytosol)
   Genes: Acsl4 or Acsbg1 or Acsl3 or Acsbg2 or Slc27a2 or Acsl1 or Acsl6 or Acsl5

893. Palmitoyl Coenzyme A Hydrolase (HMR_0302)
   h2o + 8z,11z-eicosadienoyl coenzyme a -> H+ + CoA + 8z,11z-eicosadienoic acid  (cytosol)
   Genes: LOC100753222 or LOC100753824 or Acot7 or Baat or LOC100756541 or Them5 or Them4 or LOC100772859 or LOC100773433 or LOC118238884

894. HMR 2365 (HMR_2365)
   H+ + o2 + NADPH + 8z,11z-eicosadienoyl coenzyme a -> 2 h2o + NADP+ + 5z,8z,11z-eicosatrienoyl coenzyme a  (cytosol)
   Genes: Fads2 or Fads1 or Fads3

895. Long-Chain-Fatty-Acid Coenzyme A Ligase (HMR_0305)
   atp c10h12n5o13p3 + CoA + 5z,8z,11z-eicosatrienoic acid <-> amp c10h12n5o7p + H+ + diphosphate + 5z,8z,11z-eicosatrienoyl coenzyme a  (cytosol)
   Genes: Acsl4 or Acsbg1 or Acsl3 or Acsbg2 or Slc27a2 or Acsl1 or Acsl6 or Acsl5

896. Palmitoyl Coenzyme A Hydrolase (HMR_0306)
   h2o + 5z,8z,11z-eicosatrienoyl coenzyme a -> CoA + 5z,8z,11z-eicosatrienoic acid  (cytosol)
   Genes: LOC100753222 or LOC100753824 or Acot7 or Baat or LOC100756541 or Them5 or Them4 or LOC100772859 or LOC100773433 or LOC118238884

897. Very-Long-Chain 3-Oxoacyl Coenzyme A Synthase (HMR_2433)
   H+ + malonyl coa c24h33n7o19p3s + cis,cis-11,14-eicosadienoyl-coa -> co2 + CoA + 3-oxodocasa-cis,cis-13,16-dienoyl coenzyme a  (cytosol)
   Genes: Elovl5 or Elovl1 or Elovl4 or Elovl3 or Elovl7 or LOC100763438 or Elovl2

898. Very-Long-Chain 3-Oxoacyl Coenzyme A Reductase (HMR_2434)
   H+ + NADPH + 3-oxodocasa-cis,cis-13,16-dienoyl coenzyme a -> NADP+ + (3s)-hydroxy-docasa-cis,cis-13,16-dienoyl coenzyme a  (cytosol)
   Genes: Hsd17b12

899. Very-Long-Chain (3R)-3-Hydroxyacyl Coenzyme A Dehydratase (HMR_2435)
   (3s)-hydroxy-docasa-cis,cis-13,16-dienoyl coenzyme a -> h2o + trans,cis,cis-2,13,16-docasatrienoyl coenzyme a  (cytosol)
   Genes: Hacd3 or Higd2a or Hacd1 or Hacd4 or Hacd2

900. Very-Long-Chain Enoyl Coenzyme A Reductase (HMR_2436)
   H+ + NADPH + trans,cis,cis-2,13,16-docasatrienoyl coenzyme a -> NADP+ + 13z,16z-docosadienoyl coenzyme a  (cytosol)
   Genes: Tecr or Tecrl

901. Long-Chain-Fatty-Acid Coenzyme A Ligase (HMR_0433)
   atp c10h12n5o13p3 + CoA + 13z,16z-docosadienoic acid <-> amp c10h12n5o7p + diphosphate + 13z,16z-docosadienoyl coenzyme a  (cytosol)
   Genes: Acsl4 or Acsbg1 or Acsl3 or Acsbg2 or Slc27a2 or Acsl1 or Acsl6 or Acsl5

902. Palmitoyl Coenzyme A Hydrolase (HMR_0434)
   h2o + 13z,16z-docosadienoyl coenzyme a -> H+ + CoA + 13z,16z-docosadienoic acid  (cytosol)
   Genes: LOC100753222 or LOC100753824 or Acot7 or Baat or LOC100756541 or Them5 or Them4 or LOC100772859 or LOC100773433 or LOC118238884

903. b-ketoacyl synthetase (palmitate, n-C16:0) (KAS8), EC 2.3.1.41, 2.3.1.85
   20 H+ + 14 NADPH + acetyl-coa + 7 malonyl coa c24h33n7o19p3s -> 6 h2o + 7 co2 + 14 NADP+ + 8 CoA + hexadecanoate (n-c16:0)  (cytosol)
   Genes: Fasn or (Fasn and LOC100763438) or Elovl5 or Elovl2

904. RE3103 (RE3103C)
   H+ + gamma-linolenoyl-coa + malonyl coa c24h33n7o19p3s -> co2 + CoA + 3-oxo-dihomo-gama-linolenoyl-coa  (cytosol)
   Genes: Elovl4 or LOC100763438 or Elovl5 or Elovl2

905. RE3161 (RE3161C)
   H+ + linoleic coenzyme a + malonyl coa c24h33n7o19p3s -> co2 + CoA + 3-oxoeicosa-cis,cis-11,14-dienoyl-coa  (cytosol)
   Genes: Elovl4 or LOC100763438 or Elovl5 or Elovl2

906. RE3162 (RE3162C)
   H+ + NADPH + 3-oxoeicosa-cis,cis-11,14-dienoyl-coa <-> NADP+ + (3s)-hydroxy-eicosa-cis,cis-11,14-dienoyl coenzyme a  (cytosol)

907. RE3163 (RE3163C)
   (3s)-hydroxy-eicosa-cis,cis-11,14-dienoyl coenzyme a <-> h2o + trans,cis,cis-2,11,14-eicosatrienoyl-coa  (cytosol)

908. Hydrolysis of Trans, Cis, Cis-2, 11, 14-Eicosatrienoyl Coenzyme A to Trans, Cis, Cis-2, 11, 14-Eicosatrienoic Acid (EIC21114TRc)
   h2o + trans,cis,cis-2,11,14-eicosatrienoyl-coa -> H+ + CoA + trans,cis,cis-2,11,14-eicosatrienoic acid  (cytosol)
   Genes: LOC100753824 or Acot7 or Acot11 or Acot13

909. RE3165 (RE3165C)
   H+ + dihomo-gamma-linolenyl coenzyme a + malonyl coa c24h33n7o19p3s -> co2 + CoA + 3-oxo-docosa-cis,cis,cis-10,13,16-trienoyl-coa  (cytosol)
   Genes: Elovl4 or LOC100763438 or Elovl5 or Elovl2

910. RE3166 (RE3166C)
   H+ + NADPH + 3-oxo-docosa-cis,cis,cis-10,13,16-trienoyl-coa <-> NADP+ + 3(s)-hydroxy-10,13,16-all-cis-docosatrienoyl-coa  (cytosol)

911. RE3167 (RE3167C)
   3(s)-hydroxy-10,13,16-all-cis-docosatrienoyl-coa <-> h2o + trans,cis,cis,cis-2,10,13,16-docosatetraenoyl-coa  (cytosol)

912. RE3168 (RE3168C)
   H+ + NADPH + trans,cis,cis,cis-2,10,13,16-docosatetraenoyl-coa <-> NADP+ + cis,cis,cis-10,13,16-docosatrienoyl-coa  (cytosol)

913. Long-Chain-Fatty-Acid Coenzyme A Ligase (HMR_0437)
   atp c10h12n5o13p3 + CoA + 10z,13z,16z-docosatriynoic acid <-> amp c10h12n5o7p + diphosphate + cis,cis,cis-10,13,16-docosatrienoyl-coa  (cytosol)
   Genes: Acsl4 or Acsbg1 or Acsl3 or Acsbg2 or Slc27a2 or Acsl1 or Acsl6 or Acsl5

914. Palmitoyl Coenzyme A Hydrolase (HMR_0438)
   h2o + cis,cis,cis-10,13,16-docosatrienoyl-coa -> H+ + CoA + 10z,13z,16z-docosatriynoic acid  (cytosol)
   Genes: LOC100753222 or LOC100753824 or Acot7 or Baat or LOC100756541 or Them5 or Them4 or LOC100772859 or LOC100773433 or LOC118238884

915. RE3224 (RE3224C)
   H+ + octadecenoyl-coa (n-c18:1coa) + malonyl coa c24h33n7o19p3s -> co2 + CoA + (11Z)-3-oxoicosa-11-enoyl-CoA  (cytosol)
   Genes: Elovl4 or LOC100763438 or Elovl5 or Elovl2

916. RE3227 (RE3227C)
   H+ + NADPH + (11Z)-3-oxoicosa-11-enoyl-CoA <-> NADP+ + 3(s)-hydroxy-11-cis-eicosenoyl-coa  (cytosol)

917. RE3228 (RE3228C)
   3(s)-hydroxy-11-cis-eicosenoyl-coa <-> h2o + trans,cis-2,11-eicosadienoyl-coa  (cytosol)

918. RE3229 (RE3229C)
   H+ + NADPH + trans,cis-2,11-eicosadienoyl-coa <-> NADP+ + 11-cis-eicosenoyl-coa  (cytosol)

919. Long-Chain-Fatty-Acid Coenzyme A Ligase (HMR_0293)
   atp c10h12n5o13p3 + CoA + 11-cis-eicosenoate <-> amp c10h12n5o7p + diphosphate + 11-cis-eicosenoyl-coa  (cytosol)
   Genes: Acsl4 or Acsbg1 or Acsl3 or Acsbg2 or Slc27a2 or Acsl1 or Acsl6 or Acsl5

920. RE3225 (RE3225C)
   H+ + malonyl coa c24h33n7o19p3s + 11-cis-eicosenoyl-coa -> co2 + CoA + 3-oxo-13cis-docosenoyl-coa  (cytosol)
   Genes: Elovl4 or LOC100763438 or Elovl5 or Elovl2

921. RE3230 (RE3230C)
   H+ + NADPH + 3-oxo-13cis-docosenoyl-coa <-> NADP+ + 3(s)-hydroxy-13cis-docosenoyl-coa  (cytosol)

922. RE3231 (RE3231C)
   3(s)-hydroxy-13cis-docosenoyl-coa <-> h2o + trans,cis-2,13-docosadienoyl-coa  (cytosol)

923. RE3232 (RE3232C)
   H+ + NADPH + trans,cis-2,13-docosadienoyl-coa <-> NADP+ + Docosenoyl-CoA  (cytosol)

924. RE3226 (RE3226C)
   H+ + Docosenoyl-CoA + malonyl coa c24h33n7o19p3s -> co2 + CoA + 3-oxo-cis-15-tetracosaenoyl-coa  (cytosol)
   Genes: Elovl4 or LOC100763438 or Elovl5 or Elovl2

925. RE3234 (RE3234C)
   H+ + NADPH + 3-oxo-cis-15-tetracosaenoyl-coa <-> NADP+ + 3(s)-hydroxy-cis-15-tetracosaenoyl-coa  (cytosol)

926. RE3235 (RE3235C)
   3(s)-hydroxy-cis-15-tetracosaenoyl-coa <-> h2o + trans,cis-2,15-tetracosadienoyl-coa  (cytosol)

927. RE3236 (RE3236C)
   H+ + NADPH + trans,cis-2,15-tetracosadienoyl-coa <-> NADP+ + nervonyl coenzyme a  (cytosol)

928. acyl-coenzyme A thioesterase (n-C24:1CoA) (RE3237C)
   h2o + nervonyl coenzyme a -> H+ + CoA + nervonic acid  (cytosol)
   Genes: Acot7 or Acot11 or Acot13 or LOC100773433

929. fatty-acid--CoA ligase (FACOAL241)
   atp c10h12n5o13p3 + CoA + nervonic acid -> amp c10h12n5o7p + diphosphate + nervonyl coenzyme a  (cytosol)
   Genes: Slc27a1 or Slc27a2 or Slc27a3 or Slc27a4 or Slc27a5 or Slc27a6

930. acyl-coenzyme A thioesterase (n-C22:1CoA) (RE3239C)
   h2o + Docosenoyl-CoA <-> H+ + CoA + 13z)-13-docosenoic acid  (cytosol)
   Genes: Acot7 or Acot11 or Acot13 or LOC100773433

931. fatty-acid--CoA ligase (n-C22:1) (HMR_0319)
   atp c10h12n5o13p3 + CoA + 13z)-13-docosenoic acid -> amp c10h12n5o7p + diphosphate + Docosenoyl-CoA  (cytosol)
   Genes: Acsl4 or Acsbg1 or Acsl3 or Acsbg2 or Slc27a2 or Acsl1 or Acsl6 or Acsl5

932. RE3238 (RE3238C)
   h2o + 11-cis-eicosenoyl-coa <-> H+ + CoA + 11-cis-eicosenoate  (cytosol)

933. RE3241 (RE3241C)
   H+ + hexadec-2-enoyl-CoA + malonyl coa c24h33n7o19p3s -> co2 + CoA + 3-oxo-(9Z)-octadecenoyl-CoA  (cytosol)
   Genes: Elovl4 or LOC100763438 or Elovl5 or Elovl2

934. RE3242 (RE3242C)
   H+ + NADPH + 3-oxo-(9Z)-octadecenoyl-CoA <-> NADP+ + (S)-3-hyroxy-(9Z)-octadecenoyl-CoA  (cytosol)

935. RE3243 (RE3243C)
   (S)-3-hyroxy-(9Z)-octadecenoyl-CoA <-> h2o + (2E,9Z)-octadecadienoyl-CoA(4-)  (cytosol)

936. RE3244 (RE3244C)
   H+ + NADPH + (2E,9Z)-octadecadienoyl-CoA(4-) <-> NADP+ + octadecenoyl-coa (n-c18:1coa)  (cytosol)

937. HMR 2359 (HMR_2359)
   H+ + o2 + NADPH + octadecenoyl-coa (n-c18:1coa) -> 2 h2o + NADP+ + 6Z,9Z-octadecadienoyl-CoA  (cytosol)
   Genes: Fads2 or Fads1 or Fads3

938. acyl-CoA thioesterase (C18:22) (HMR_0276)
   h2o + 6Z,9Z-octadecadienoyl-CoA -> H+ + CoA + linoelaidic acid (all trans c18:2)  (cytosol)
   Genes: Acot7 or Acot11 or Acot13 or LOC100773433

939. fatty-acid--CoA ligase (FACOAL1822)
   atp c10h12n5o13p3 + CoA + linoelaidic acid (all trans c18:2) -> amp c10h12n5o7p + diphosphate + 6Z,9Z-octadecadienoyl-CoA  (cytosol)
   Genes: Acsl1 or Acsl3 or Acsbg1 or Acsl4 or Acsl6 or LOC100772169 or Acsbg2 or Acsl5 or LOC100773414 or Slc27a3

940. acyl-CoA dehydrogenase (n-9,C18:1) (ACOAD181n9m)
   FAD + 9-octadecenoyl-coa; cis-9-octadecenoyl-coa -> FADH2 + (2E,9Z)-octadecadienoyl-CoA(4-)  (mitochondrion)
   Genes: Acadl or Acadvl or Acad9

941. acyl-CoA dehydrogenase (n-3,C18:3) (ACOAD183n3m)
   FAD -> FADH2  (mitochondrion)
   Genes: Acadl or Acadvl or Acad9

942. acyl-CoA oxidase (n-3,C18:3) (ACOAD183n3p)
   o2 -> hydrogen peroxide  (peroxisome)
   Genes: Acox1

943. acyl-CoA oxidase (n-3,C20:4) (ACOAD204n3p)
   o2 + eicosatetranoyl-coa; (8z,11z,14z,17z)-eicosatetraenoyl-coa -> hydrogen peroxide + eicosa-2e,8z,11z,14z,17z-pentaenoyl-coa  (peroxisome)
   Genes: Acox1

944. 3-hydroxyacyl-CoA dehydratase (n-3,C20:4) (3HAD204n3p)
   h2o + eicosa-2e,8z,11z,14z,17z-pentaenoyl-coa <-> 3(s)-hydroxy-all-cis-8,11,14,17-eicosatetraenoyl-coa  (peroxisome)
   Genes: Hsd17b4 or Ehhadh

945. 3-hydroxyacyl-CoA dehydrogenase (n-3,C20:4) (3HDH204n3p)
   NAD+ + 3(s)-hydroxy-all-cis-8,11,14,17-eicosatetraenoyl-coa -> H+ + NADH + 3-oxo-eicosa-8,11,14,17-all-cis-tetraenoyl-coa  (peroxisome)
   Genes: Hsd17b4 or Ehhadh

946. acetyl-CoA C-acyltransferase (n-3,C20:4) (ACACT204n3p)
   CoA + 3-oxo-eicosa-8,11,14,17-all-cis-tetraenoyl-coa -> acetyl-coa + stearidonyl coenzyme a  (peroxisome)
   Genes: LOC100754813 or LOC100753943

947. peroxisomal acyl-CoA thioesterase (C18:4) (ACOATE184p)
   h2o + stearidonyl coenzyme a -> H+ + CoA + stearidonic acid c18:4, n-3  (peroxisome)
   Genes: Them5 or LOC100773433

948. fatty-acid--CoA ligase (n-C18:4) (FACOAL184x)
   CoA + atp c10h12n5o13p3 + stearidonic acid c18:4, n-3 -> diphosphate + amp c10h12n5o7p + stearidonyl coenzyme a  (peroxisome)
   Genes: Acsl1 or Acsl3 or Acsl4 or Acsl5 or Acsl6 or Acsbg1 or Acsbg2 or LOC100773414

949. Beta Oxidation of Long Chain Fatty Acid (FAOXC18480x)
   5 h2o + o2 + 5 CoA + 5 NAD+ + stearidonyl coenzyme a -> hydrogen peroxide + 5 H+ + 5 acetyl-coa + 5 NADH + octanoyl-coa (n-c8:0coa)  (peroxisome)
   Genes: (Acox1 and Hsd17b4 and LOC100754813) or (LOC100754813 and Acox1 and Ehhadh) or (Acox1 and LOC100754813 and Ehhadh) or (Hsd17b4 and LOC100754813 and Acox1)

950. acyl-CoA oxidase (n-6,C24:4) (ACOAD244n6p)
   o2 + tetracosatetraenoyl coenzyme a -> hydrogen peroxide + 2-trans-9,12,15,18-all-cis-tetracosapentaenoyl-coa  (peroxisome)
   Genes: Acox1

951. 3-hydroxyacyl-CoA dehydratase (n-6,C24:4) (3HAD244n6p)
   h2o + 2-trans-9,12,15,18-all-cis-tetracosapentaenoyl-coa <-> 3(s)-hydroxy-tetracosa-12,15,18,21-all-cis-tetraenoyl-coa  (peroxisome)
   Genes: Hsd17b4 or Ehhadh

952. 3-hydroxyacyl-CoA dehydrogenase (n-6,C24:4) (3HDH244n6p)
   NAD+ + 3(s)-hydroxy-tetracosa-12,15,18,21-all-cis-tetraenoyl-coa -> H+ + NADH + 3-oxo-tetracosa-9,12,15,18-all-cis-tetraenoyl-coa  (peroxisome)
   Genes: Hsd17b4 or Ehhadh

953. acetyl-CoA C-acyltransferase (n-6,C24:4) (ACACT244n6p)
   CoA + 3-oxo-tetracosa-9,12,15,18-all-cis-tetraenoyl-coa -> acetyl-coa + adrenyl coenzyme a  (peroxisome)
   Genes: LOC100754813 or LOC100753943

954. acyl-CoA oxidase (n-6,C24:5) (ACOAD245n6p)
   o2 + tetracosapentaenoyl coenzyme a, n-6 -> hydrogen peroxide + (6Z,9Z,12Z,15Z)-tetracosahexaenoyl-CoA  (peroxisome)
   Genes: Acox1

955. 3-hydroxyacyl-CoA dehydratase (n-6,C24:5) (3HAD245n6p)
   h2o + (6Z,9Z,12Z,15Z)-tetracosahexaenoyl-CoA <-> (S)-3-hydroxy-(6Z,9Z,12Z,15Z,18Z)-tetracosapentaenoyl-CoA  (peroxisome)
   Genes: Hsd17b4 or Ehhadh

956. 3-hydroxyacyl-CoA dehydrogenase (n-6,C24:5) (RE3156X)
   NAD+ + (S)-3-hydroxy-(6Z,9Z,12Z,15Z,18Z)-tetracosapentaenoyl-CoA -> H+ + NADH + (6Z,9Z,12Z,15Z,18Z)-3-oxotetracosapentaenoyl-CoA(4-)  (peroxisome)
   Genes: Hsd17b4 or Ehhadh

957. acetyl-CoA C-acyltransferase (n-6,C24:5) (ACACT245n6p)
   CoA + (6Z,9Z,12Z,15Z,18Z)-3-oxotetracosapentaenoyl-CoA(4-) -> acetyl-coa + docosa-4,7,10,13,16-pentaenoyl coenzyme a  (peroxisome)
   Genes: LOC100754813 or LOC100753943

958. acyl-CoA oxidase (n-3,C24:6) (ACOAD246n3p)
   o2 + tetracosahexaenoyl coenzyme a -> hydrogen peroxide + coa molecule that has a modified version of the same 24-carbon fatty acid, with a hydroxyl group added at the third carbon position  (peroxisome)
   Genes: Acox1

959. 3-hydroxyacyl-CoA dehydratase (n-3,C24:6) (3HAD246n3p)
   h2o + coa molecule that has a modified version of the same 24-carbon fatty acid, with a hydroxyl group added at the third carbon position <-> (3s)-hydroxy-tetracosa-6,9,12,15,18,21-all-cis-hexaenoyl coenzyme a  (peroxisome)
   Genes: Hsd17b4 or Ehhadh

960. 3-hydroxyacyl-CoA dehydrogenase (n-3,C24:6) (3HDH246n3p)
   NAD+ + (3s)-hydroxy-tetracosa-6,9,12,15,18,21-all-cis-hexaenoyl coenzyme a -> H+ + NADH + 3-oxo-(6Z,9Z,12Z,15Z,18Z,21Z)-tetracosahexaenoyl-CoA  (peroxisome)
   Genes: Hsd17b4 or Ehhadh

961. acetyl-CoA C-acyltransferase (n-3,C24:6) (ACACT246n3p)
   CoA + 3-oxo-(6Z,9Z,12Z,15Z,18Z,21Z)-tetracosahexaenoyl-CoA -> acetyl-coa + cervonyl coenzyme a  (peroxisome)
   Genes: LOC100754813 or LOC100753943

962. acyl-CoA oxidase (n-3,C22:6) (ACOAD226n3p)
   o2 + cervonyl coenzyme a -> hydrogen peroxide + (2E,4Z,7Z,10Z,13Z,16Z,19Z)-docosaheptaenoyl-coenzyme A  (peroxisome)
   Genes: Acox1

963. 3-hydroxyacyl-CoA dehydratase (n-3,C22:6) (3HAD226n3p)
   h2o + (2E,4Z,7Z,10Z,13Z,16Z,19Z)-docosaheptaenoyl-coenzyme A <-> 3(s)-hydroxy-docosa-7,10,13,16-all-cis-tetraenoyl-coa  (peroxisome)
   Genes: Hsd17b4 or Ehhadh

964. 3-hydroxyacyl-CoA dehydrogenase (n-3,C22:6) (3HDH226n3p)
   NAD+ + 3(s)-hydroxy-docosa-7,10,13,16-all-cis-tetraenoyl-coa -> H+ + NADH + (7Z,10Z,13Z,16Z)-3-oxodocosatetraenoyl-CoA(4-)  (peroxisome)
   Genes: Hsd17b4 or Ehhadh

965. acetyl-CoA C-acyltransferase (n-3,C22:6) (ACACT226n3p)
   CoA + (7Z,10Z,13Z,16Z)-3-oxodocosatetraenoyl-CoA(4-) -> acetyl-coa + timnodonyl coenzyme a  (peroxisome)
   Genes: LOC100754813 or LOC100753943

966. acyl-CoA oxidase (n-3,C20:5) (ACOAD205n3p)
   o2 + timnodonyl coenzyme a -> hydrogen peroxide + (2Z,5Z,8Z,11Z,14Z,17Z)-eicosahexaenoyl-CoA  (peroxisome)
   Genes: Acox1

967. 3-hydroxyacyl-CoA dehydratase (n-3,C20:5) (3HAD205n3p)
   h2o + (2Z,5Z,8Z,11Z,14Z,17Z)-eicosahexaenoyl-CoA <-> (S)-3-hyroxy-(5Z,8Z,11Z,14Z,17Z)-eicosapentaenoyl-CoA  (peroxisome)
   Genes: Hsd17b4 or Ehhadh

968. 3-hydroxyacyl-CoA dehydrogenase (n-3,C20:5) (3HDH205n3p)
   NAD+ + (S)-3-hyroxy-(5Z,8Z,11Z,14Z,17Z)-eicosapentaenoyl-CoA -> H+ + NADH + 3-oxo-(5Z,8Z,11Z,14Z,17Z)-eicosapentaenoyl-CoA  (peroxisome)
   Genes: Hsd17b4 or Ehhadh

969. acetyl-CoA C-acyltransferase (n-3,C20:5) (ACACT205n3p)
   CoA + 3-oxo-(5Z,8Z,11Z,14Z,17Z)-eicosapentaenoyl-CoA -> acetyl-coa + (3z,6z,9z,12z,15z)-octadecapentaenoyl-coa (c18:5 fatty acyl-coa, derived from c20:5)  (peroxisome)
   Genes: LOC100754813 or LOC100753943

970. Dodecenoyl-CoA isomerase (n-3,C18:5) (DDCI185n3p)
   (2Z,6Z,9Z,12Z,15Z)-octadecapentenoyl-CoA <-> (3z,6z,9z,12z,15z)-octadecapentaenoyl-coa (c18:5 fatty acyl-coa, derived from c20:5)  (peroxisome)
   Genes: Eci2 or Ehhadh

971. Beta oxidation of fatty acid (FAOXC185_3Z_6Z_9Z_12Z_15Zx)
   h2o + CoA + NAD+ + (3z,6z,9z,12z,15z)-octadecapentaenoyl-coa (c18:5 fatty acyl-coa, derived from c20:5) -> H+ + acetyl-coa + NADH + (4Z,7Z,10Z,13Z)-hexadecatetraenoyl-CoA  (peroxisome)
   Genes: Hsd17b4 or (Ehhadh and Scp2) or LOC100753943 or LOC100754813

972. Beta Oxidation of Long Chain Fatty Acid (FAOXC2051843x)
   h2o + CoA + NAD+ + timnodonyl coenzyme a -> H+ + acetyl-coa + NADH + stearidonyl coenzyme a  (peroxisome)
   Genes: (Hsd17b4 or Ehhadh) and (Scp2 or LOC100753943 or LOC100754813)

973. acyl-CoA oxidase (n-C26:0) (ACOAD260p)
   o2 + hexacosanoyl coa n c260coa c47h82n7o17p3s -> hydrogen peroxide + trans-2,3-dehydrohexacosanoyl-coa  (peroxisome)
   Genes: Acox1

974. 3-hydroxyacyl-CoA dehydratase (n-C26:0) (3HAD260p)
   h2o + trans-2,3-dehydrohexacosanoyl-coa <-> 3-hydroxyhexacosanoyl coa  (peroxisome)
   Genes: Hsd17b4 or Ehhadh

975. acetyl-CoA C-acyltransferase (n-C26:0) (ACACT260p)
   CoA + 3-hydroxyhexacosanoyl coa -> acetyl-coa + Lignoceroyl coenzyme A  (peroxisome)
   Genes: LOC100754813 or LOC100753943

976. acyl-CoA oxidase (n-C24:0) (HMR_3062)
   o2 + Lignoceroyl coenzyme A -> hydrogen peroxide + (2e)-tetracosenoyl-coa  (peroxisome)
   Genes: Acox1

977. 3-hydroxyacyl-CoA dehydratase (n-C24:0) (HMR_3063)
   h2o + (2e)-tetracosenoyl-coa <-> 3-hydroxytetracosanoyl-coa  (peroxisome)
   Genes: Hsd17b4 or Ehhadh

978. 3-hydroxyacyl-CoA dehydrogenase (n-C24:0) (HMR_3064)
   NAD+ + 3-hydroxytetracosanoyl-coa -> H+ + NADH + 3-oxotetracosanoyl-coa  (peroxisome)
   Genes: Hsd17b4 or Ehhadh

979. acetyl-CoA C-acyltransferase (n-C24:0) (HMR_3065)
   CoA + 3-oxotetracosanoyl-coa -> acetyl-coa + docosanoyl coenzyme a  (peroxisome)
   Genes: LOC100754813 or LOC100753943

980. acyl-CoA oxidase (n-C22:0) (HMR_3066)
   o2 + docosanoyl coenzyme a -> hydrogen peroxide + (2e)-docosenoyl coenzyme a  (peroxisome)
   Genes: Acox1

981. 3-hydroxyacyl-CoA dehydratase (n-C22:0) (HMR_3067)
   h2o + (2e)-docosenoyl coenzyme a <-> 3-hydroxydocosanoyl-coa (4-)  (peroxisome)
   Genes: Hsd17b4 or Ehhadh

982. 3-hydroxyacyl-CoA dehydrogenase (n-C22:0) (HMR_3068)
   NAD+ + 3-hydroxydocosanoyl-coa (4-) -> H+ + NADH + 3-oxodocosanoyl-coa(4-)  (peroxisome)
   Genes: Hsd17b4 or Ehhadh

983. acetyl-CoA C-acyltransferase (n-C22:0) (HMR_3069)
   CoA + 3-oxodocosanoyl-coa(4-) -> acetyl-coa + arachidyl coenzyme a  (peroxisome)
   Genes: LOC100754813 or LOC100753943

984. acyl-CoA oxidase (n-C20:0) (HMR_3070)
   o2 + arachidyl coenzyme a -> hydrogen peroxide + trans-2-icosenoyl-CoA(4-)  (peroxisome)
   Genes: Acox1

985. 3-hydroxyacyl-CoA dehydratase (n-C20:0) (HMR_3071)
   h2o + trans-2-icosenoyl-CoA(4-) <-> 3-hydroxyeicosanoyl-coa (4-)  (peroxisome)
   Genes: Hsd17b4 or Ehhadh

986. 3-hydroxyacyl-CoA dehydrogenase (n-C20:0) (HMR_3072)
   NAD+ + 3-hydroxyeicosanoyl-coa (4-) -> H+ + NADH + 3-oxoicosanoyl-coa(4-)  (peroxisome)
   Genes: Hsd17b4 or Ehhadh

987. acetyl-CoA C-acyltransferase (n-C20:0) (HMR_3073)
   CoA + 3-oxoicosanoyl-coa(4-) -> acetyl-coa + stearoyl-coa (n-c18:0coa)  (peroxisome)
   Genes: LOC100754813 or LOC100753943

988. acyl-CoA oxidase (n-C18:0) (HMR_3074)
   o2 + stearoyl-coa (n-c18:0coa) -> hydrogen peroxide + trans-octadec-2-enoyl-coa  (peroxisome)
   Genes: Acox1

989. peroxisomal acyl-CoA thioesterase (C18:12) (ACOATE1812p)
   h2o + trans-octadec-2-enoyl-coa -> H+ + CoA + elaidate  (peroxisome)
   Genes: Them5 or LOC100773433

990. fatty-acid--CoA ligase (n-C18:13) (FACOAL1812x)
   CoA + atp c10h12n5o13p3 + elaidate -> diphosphate + amp c10h12n5o7p + trans-octadec-2-enoyl-coa  (peroxisome)
   Genes: Acsl1 or Acsl3 or Acsl4 or Acsl5 or Acsl6 or Acsbg1 or Acsbg2 or LOC100773414

991. 3-hydroxyacyl-CoA dehydratase (n-C18:0) (HMR_3075)
   h2o + trans-octadec-2-enoyl-coa <-> 3-hydroxyoctadecanoyl-coa(4-)  (peroxisome)
   Genes: Hsd17b4 or Ehhadh

992. 3-hydroxyacyl-CoA dehydrogenase (n-C18:0) (HMR_3076)
   NAD+ + 3-hydroxyoctadecanoyl-coa(4-) -> H+ + NADH + 3-oxooctadecanoyl-coa(4-)  (peroxisome)
   Genes: Hsd17b4 or Ehhadh

993. acetyl-CoA C-acyltransferase (n-C18:0) (ACACT8p)
   CoA + 3-oxooctadecanoyl-coa(4-) -> acetyl-coa + palmitoyl-coa (n-c16:0coa)  (peroxisome)
   Genes: LOC100754813 or LOC100753943

994. acyl-CoA oxidase (n-C16:0) (ACOAO7p)
   o2 + palmitoyl-coa (n-c16:0coa) -> hydrogen peroxide + trans-hexadec-2-enoyl-coa  (peroxisome)
   Genes: Acox1

995. 3-hydroxyacyl-CoA dehydratase (n-C16:0) (r0717)
   h2o + trans-hexadec-2-enoyl-coa <-> (s)-3-hydroxyhexadecanoyl-coa  (peroxisome)
   Genes: Ehhadh

996. 3-hydroxyacyl-CoA dehydrogenase (n-C16:0) (r0715)
   NAD+ + (s)-3-hydroxyhexadecanoyl-coa -> H+ + NADH + 3-oxohexadecanoyl-coa  (peroxisome)
   Genes: Hsd17b4 or Ehhadh

997. acetyl-CoA C-acyltransferase (n-C16:0) (ACACT7p), EC 2.3.1.155, 2.3.1.16, 2.3.1.9
   CoA + 3-oxohexadecanoyl-coa -> acetyl-coa + tetradecanoyl-coa (n-c14:0coa)  (peroxisome)
   Genes: LOC100754813 or LOC100753943

998. acyl-CoA oxidase (n-C14:0) (ACOAD140p)
   o2 + tetradecanoyl-coa (n-c14:0coa) -> hydrogen peroxide + (2e)-tetradecenoyl coenzyme a  (peroxisome)
   Genes: Acox3 or Acox1

999. 3-hydroxyacyl-CoA dehydratase (n-C14:0) (3HAD140p)
   h2o + (2e)-tetradecenoyl coenzyme a <-> (s)-3-hydroxytetradecanoyl-coa  (peroxisome)
   Genes: Hsd17b4 or Ehhadh

1000. 3-hydroxyacyl-CoA dehydrogenase (n-C14:0) (r0719)
   NAD+ + (s)-3-hydroxytetradecanoyl-coa -> H+ + NADH + 3-oxotetradecanoyl-coa  (peroxisome)
   Genes: Hsd17b4 or Ehhadh

1001. acetyl-CoA C-acyltransferase (n-C14:0) (ACACT6p), EC 2.3.1.16, 2.3.1.9
   CoA + 3-oxotetradecanoyl-coa -> acetyl-coa + dodecanoyl-coa (n-c12:0coa)  (peroxisome)
   Genes: LOC100754813 or LOC100753943

1002. acyl-CoA oxidase (n-C12:0) (r1443)
   o2 + dodecanoyl-coa (n-c12:0coa) -> hydrogen peroxide + trans-dodec-2-enoyl-coa  (peroxisome)
   Genes: Acox3 or Acox1

1003. peroxisomal acyl-CoA thioesterase (C14:0) (ACOATE140p)
   h2o + tetradecanoyl-coa (n-c14:0coa) -> H+ + CoA + tetradecanoate (n-c14:0)  (peroxisome)
   Genes: Them5 or LOC100773433

1004. fatty-acid--CoA ligase (n-C14:0) (FACOAL140x)
   CoA + atp c10h12n5o13p3 + tetradecanoate (n-c14:0) -> diphosphate + amp c10h12n5o7p + tetradecanoyl-coa (n-c14:0coa)  (peroxisome)
   Genes: Acsl3

1005. peroxisomal acyl-CoA thioesterase (C16:0) (PTE2x), EC 3.1.2.2, 3.1.2.22
   h2o + palmitoyl-coa (n-c16:0coa) -> H+ + CoA + hexadecanoate (n-c16:0)  (peroxisome)
   Genes: LOC100761464 or LOC100772859 or LOC100773723 or LOC100753522 or LOC100753222 or Ppt1 or Ppt2

1006. fatty-acid--CoA ligase (n-C16:0) (FACOAL160x)
   CoA + atp c10h12n5o13p3 + hexadecanoate (n-c16:0) -> diphosphate + amp c10h12n5o7p + palmitoyl-coa (n-c16:0coa)  (peroxisome)
   Genes: Acsl1 or Acsl3 or Acsbg1 or Acsl4 or Acsl6 or LOC100772169 or Acsbg2 or Acsl5 or LOC100773414 or Slc27a3

1007. peroxisomal acyl-CoA thioesterase (C18:0) (RE0344X)
   h2o + stearoyl-coa (n-c18:0coa) -> H+ + CoA + octadecanoate (n-c18:0)  (peroxisome)
   Genes: LOC100761464 or LOC100772859 or LOC100773723 or LOC100753522 or LOC100773433 or Baat

1008. fatty-acid--CoA ligase (n-C18:0) (FACOAL180x)
   CoA + atp c10h12n5o13p3 + octadecanoate (n-c18:0) -> diphosphate + amp c10h12n5o7p + stearoyl-coa (n-c18:0coa)  (peroxisome)
   Genes: Acsl1 or Acsl3 or Acsl4 or Acsl5 or Acsl6 or Acsbg1 or Acsbg2 or LOC100773414

1009. peroxisomal acyl-CoA thioesterase (C20:0) (RE0577X)
   h2o + arachidyl coenzyme a -> H+ + CoA + arachidate  (peroxisome)
   Genes: LOC100761464 or LOC100772859 or LOC100773723 or LOC100753522 or Ppt1 or LOC100773433

1010. fatty-acid--CoA ligase (n-C20:0) (FACOAL200x)
   CoA + atp c10h12n5o13p3 + arachidate -> diphosphate + amp c10h12n5o7p + arachidyl coenzyme a  (peroxisome)
   Genes: Acsl1 or Acsl3 or Acsl4 or Acsl5 or Acsl6 or Acsbg2 or LOC100773414

1011. peroxisomal acyl-CoA thioesterase (C22:0) (RE0578X)
   h2o + docosanoyl coenzyme a -> H+ + CoA + behenate, docosanoate  (peroxisome)
   Genes: LOC100761464 or LOC100772859 or LOC100773723 or LOC100753522 or LOC100773433 or Baat

1012. fatty-acid--CoA ligase (n-C22:0) (FACOAL220x)
   CoA + atp c10h12n5o13p3 + behenate, docosanoate -> diphosphate + amp c10h12n5o7p + docosanoyl coenzyme a  (peroxisome)
   Genes: Acsl1 or Acsl3 or Slc27a2 or Slc27a2 or Acsl4 or Acsl6 or LOC100772169 or Acsbg2 or Acsl5 or LOC100773414

1013. peroxisomal acyl-CoA thioesterase (C24:0) (RE0579X)
   h2o + Lignoceroyl coenzyme A -> H+ + CoA + lignocerate; tetracosanoic acid  (peroxisome)
   Genes: LOC100761464 or LOC100772859 or LOC100773723 or LOC100753522 or LOC100773433 or Baat

1014. fatty-acid--CoA ligase (n-C24:0) (FACOAL240x)
   CoA + atp c10h12n5o13p3 + lignocerate; tetracosanoic acid -> diphosphate + amp c10h12n5o7p + Lignoceroyl coenzyme A  (peroxisome)
   Genes: Acsf3 or Slc27a1 or Acsbg2 or LOC100773414 or Slc27a2 or Slc27a3 or Slc27a4 or Slc27a5 or Slc27a6

1015. acyl-coenzyme A thioesterase (n-C18:1CoA) (ACOATE181)
   h2o + 9-octadecenoyl-coa; cis-9-octadecenoyl-coa -> H+ + CoA + octadecenoate (n-c18:1)  (cytosol)
   Genes: Acot7 or Acot11 or Acot13 or Acot12 or Them4

1016. C181 fatty acid activation (FACOAL181i)
   atp c10h12n5o13p3 + CoA + octadecenoate (n-c18:1) -> amp c10h12n5o7p + diphosphate + octadecenoyl-coa (n-c18:1coa)  (cytosol)
   Genes: Acsl1 or Acsl3 or Acsbg1 or Acsl4 or Acsl6 or LOC100772169 or Acsbg2 or Acsl5 or LOC100773414 or Slc27a3

1017. mitochondrial acyl-CoA thioesterase (C18:1) (ACOATE181m)
   h2o + 9-octadecenoyl-coa; cis-9-octadecenoyl-coa -> CoA + H+ + octadecenoate (n-c18:1); cis-9-octadecenoate  (mitochondrion)
   Genes: Acot7 or Acot11 or Acot13 or Them4 or Them5

1018. Beta oxidation of fatty acid (C81CRN2tx)
   c8:1fatty acyl-carnitine, derived from c18:4 [peroxisome] -> c8:1fatty acyl-carnitine, derived from c18:4 [cytosol]

1019. Beta oxidation of fatty acid (C81CRN2tm)
   c8:1fatty acyl-carnitine, derived from c18:4 [cytosol] -> c8:1fatty acyl-carnitine, derived from c18:4 [mitochondrion]
   Genes: Slc25a20

1020. carnitine O-acetyltransferase, endolasmic reticulum (CSNATer), EC 2.3.1.7
   acetyl-coa + l-carnitine <-> CoA + o acetylcarnitine c9h17no4  (endoplasmic reticulum)
   Genes: Crat

1021. carnitine O-aceyltransferase, mitochondrial (CSNATm), EC 2.3.1.7
   CoA + o acetylcarnitine c9h17no4 -> acetyl-coa + l-carnitine  (mitochondrion)
   Genes: Crat

1022. 2,6 dimethylheptanoyl crn transport (DMHPTCRNt)
   2,6 dimethylheptanoyl carnitine [cytosol] -> 2,6 dimethylheptanoyl carnitine [mitochondrion]
   Genes: Slc25a20

1023. carnitine fatty-acyl transferase (2,6 dimethylheptanoly carnitine) (DMHPTCRNCPT2)
   CoA + 2,6 dimethylheptanoyl carnitine -> l-carnitine + 2,6 dimethylheptanoyl-coa  (mitochondrion)
   Genes: Cpt2

1024. Absorption Or Uptake of 13-Docosenoic Acid into Cells (DOCO13EFATP)
   atp c10h12n5o13p3 [cytosol] + CoA [cytosol] + 13z)-13-docosenoic acid [extracellular space] -> amp c10h12n5o7p [cytosol] + diphosphate [cytosol] + Docosenoyl-CoA [cytosol]
   Genes: Slc27a1 or Slc27a2 or Slc27a3 or Slc27a4 or Slc27a5 or Slc27a6

1025. fatty-acid--CoA ligase (n-C18:12) (FACOAL1811x)
   CoA + atp c10h12n5o13p3 + trans-vaccenate -> diphosphate + amp c10h12n5o7p + cis-vaccenoyl CoA  (peroxisome)
   Genes: Acsl1 or Acsl3 or Acsl4 or Acsl5 or Acsl6 or Acsbg1 or Acsbg2 or LOC100773414

1026. Acyl Coenzyme A Oxidase (HMR_3360)
   o2 + cis-vaccenoyl CoA -> hydrogen peroxide + (2E,9Z)-octadecadienoyl-CoA(4-)  (peroxisome)
   Genes: Acox3 or Acox1

1027. fatty-acid--CoA ligase (n-C20:5) (FACOAL205x)
   CoA + atp c10h12n5o13p3 + 5,8,11,14,17-eicosapentenoic acid -> diphosphate + amp c10h12n5o7p + timnodonyl coenzyme a  (peroxisome)
   Genes: Acsl1 or Acsl3 or Acsl4 or Acsl6 or Acsbg1 or Acsbg2 or LOC100773414

1028. fatty-acid--CoA ligase (FACOAL206), EC 6.2.1.24
   atp c10h12n5o13p3 + CoA + phytanic acid -> amp c10h12n5o7p + diphosphate + phytanoyl-coa(4-)  (cytosol)
   Genes: Slc27a2 or Acsl1

1029. fatty-acid--CoA ligase (n-C22:6) (FACOAL226x)
   CoA + atp c10h12n5o13p3 + cervonic acid, c22:6 n-3 -> diphosphate + amp c10h12n5o7p + cervonyl coenzyme a  (peroxisome)
   Genes: Acsl3 or Acsl1

1030. fatty-acid--CoA ligase (butanoate), mitochondrial (FACOAL40im), EC 6.2.1.2
   CoA + atp c10h12n5o13p3 + butyrate (n-c4:0) -> amp c10h12n5o7p + diphosphate + butanoyl-coa  (mitochondrion)
   Genes: Acss3 or LOC100767739 or LOC100767354 or Acsm3

1031. Beta oxidation of long chain fatty acid (odd chain) (FAOXC130110m)
   h2o + CoA + NAD+ + FAD + c13:0 fatty acyl-coa -> acetyl-coa + H+ + NADH + FADH2 + c11:0 fatty acyl-coa  (mitochondrion)
   Genes: (Acadl or Acadm) and (Echs1 or Hadh) and Hadha and (Acaa2 or Hadhb)

1032. Beta oxidation of long chain fatty acid (odd chain) (FAOXC11090m)
   h2o + CoA + NAD+ + FAD + c11:0 fatty acyl-coa -> acetyl-coa + H+ + NADH + FADH2 + c9:0 fatty acyl-coa  (mitochondrion)
   Genes: (Acadl or Acadm) and (Echs1 or Hadh or Hadha) and (Acaa2 or Hadhb)

1033. Beta oxidation of long chain fatty acid (odd chain) (FAOXC9070m)
   h2o + CoA + NAD+ + FAD + c9:0 fatty acyl-coa -> acetyl-coa + H+ + NADH + FADH2 + c7:0 fatty acyl-coa  (mitochondrion)
   Genes: Acadm and Echs1 and Hadh and Acaa2

1034. Beta oxidation of long chain fatty acid (odd chain) (FAOXC7050m)
   h2o + CoA + NAD+ + FAD + c7:0 fatty acyl-coa -> acetyl-coa + H+ + NADH + FADH2 + c5:0 fatty acyl-coa  (mitochondrion)
   Genes: Acadm and Echs1 and Hadh and Acaa2

1035. Beta oxidation of long chain fatty acid (odd chain) (FAOXC5030m)
   h2o + CoA + NAD+ + FAD + c5:0 fatty acyl-coa -> acetyl-coa + H+ + NADH + FADH2 + propanoyl-coa  (mitochondrion)
   Genes: (Acads or Acadm or Acadsb or Acadl) and Hadha and Hadhb

1036. Fatty Acid Beta Oxidation (C16:4->C16:3), Peroxisomal (FAOXC164C163x)
   H+ + NADPH + (2Z,4Z,7Z,10Z)-hexadecatetraenoyl-CoA -> NADP+ + 3,7,10-hexadecatrienoyl coenzyme a  (peroxisome)
   Genes: Decr2

1037. Isomerization (C16:3), Peroxisomal (FAOXC163x)
   3,7,10-hexadecatrienoyl coenzyme a -> 2,7,10-hexadecatrienoyl coenzyme a  (peroxisome)
   Genes: Ehhadh or Eci2

1038. Fatty Acid Beta Oxidation (C16:3->C14:2), Peroxisomal (FAOXC163C142x)
   h2o + CoA + NAD+ + 2,7,10-hexadecatrienoyl coenzyme a -> H+ + acetyl-coa + NADH + cis,cis-myristo-5,8-dienoyl coenzyme a  (peroxisome)
   Genes: Ehhadh and Hsd17b4 and LOC100754813

1039. acyl-CoA oxidase (n-6,C14:2) (ACOAD142n6p)
   o2 + cis,cis-myristo-5,8-dienoyl coenzyme a -> hydrogen peroxide + trans-2-cis,cis-5,8-tetradecatrienoyl coenzyme a  (peroxisome)
   Genes: Acox1

1040. 3-hydroxyacyl-CoA dehydratase (n-6,C14:2) (RE1521X)
   h2o + trans-2-cis,cis-5,8-tetradecatrienoyl coenzyme a <-> 3(s)-hydroxy-5z,8z-tetradecadienoyl coenzyme a  (peroxisome)
   Genes: Hsd17b4 or Ehhadh

1041. 3-hydroxyacyl-CoA dehydrogenase (n-6,C14:2) (RE1526X)
   NAD+ + 3(s)-hydroxy-5z,8z-tetradecadienoyl coenzyme a -> H+ + NADH + 3-oxo-cis,cis-5,8-tetradecadienoyl-coa  (peroxisome)
   Genes: Hsd17b4 or Ehhadh

1042. acetyl-CoA C-acyltransferase (n-6,C14:2) (RE1533X)
   CoA + 3-oxo-cis,cis-5,8-tetradecadienoyl-coa -> acetyl-coa + cis,cis-3,6-dodecadienoyl coenzyme a  (peroxisome)
   Genes: LOC100754813 or LOC100753943

1043. Dodecenoyl-CoA isomerase (n-6,C14:2) (DDCI142n6p)
   (2-trans,6-cis)-dodeca-2,6-dienoyl-CoA <-> cis,cis-3,6-dodecadienoyl coenzyme a  (peroxisome)
   Genes: Eci2 or Ehhadh

1044. Isomerization (C12:2), Peroxisomal (FAOXC122x)
   cis,cis-3,6-dodecadienoyl coenzyme a -> 2,6-dodecadienoyl coenzyme a  (peroxisome)
   Genes: Ehhadh or Eci2

1045. Fatty Acid Beta Oxidation (C12:2->C10:1), Peroxisomal (FOAXC122C101x)
   h2o + CoA + NAD+ + 2,6-dodecadienoyl coenzyme a -> H+ + acetyl-coa + NADH + 4-cis-decenoyl-coa (c10:1 fatty acyl-coa, derived from c18:2)  (peroxisome)
   Genes: Ehhadh and Hsd17b4 and LOC100754813

1046. acyl-CoA oxidase (n-6,C10:1) (FAOXC101C102x)
   o2 + 4-cis-decenoyl-coa (c10:1 fatty acyl-coa, derived from c18:2) -> hydrogen peroxide + 2-trans-4-cis-decadienoyl-coa  (peroxisome)
   Genes: Acox1

1047. Dodecenoyl Coenzyme A Isomerase (HMR_3316)
   o2 + 2 H+ + cis,cis-3,6-dodecadienoyl coenzyme a -> hydrogen peroxide + (2-trans,6-cis)-dodeca-2,6-dienoyl-CoA  (peroxisome)
   Genes: Ehhadh or Eci1 or Eci2

1048. 3-hydroxyacyl-CoA dehydratase (n-6,C12:2) (RE1520X)
   h2o + (2-trans,6-cis)-dodeca-2,6-dienoyl-CoA <-> (3s)-3-hydroxydodec-cis-6-enoyl-coa  (peroxisome)
   Genes: Hsd17b4 or Ehhadh

1049. 3-hydroxyacyl-CoA dehydrogenase (n-6,C12:1) (RE1527X)
   NAD+ + (3s)-3-hydroxydodec-cis-6-enoyl-coa -> H+ + NADH + 3-oxolaur-6-cis-enoyl-coa  (peroxisome)
   Genes: Hsd17b4 or Ehhadh

1050. acetyl-CoA C-acyltransferase (n-6,C12:1) (RE1534X)
   CoA + 3-oxolaur-6-cis-enoyl-coa -> acetyl-coa + 4-cis-decenoyl-coa (c10:1 fatty acyl-coa, derived from c18:2)  (peroxisome)
   Genes: LOC100754813 or LOC100753943

1051. Fatty Acid Activation (C16Dc), Endoplasmatic Reticulum (FAOXC16DCr)
   CoA + atp c10h12n5o13p3 + hexadecanediocacid -> amp c10h12n5o7p + diphosphate + hexadecanedioyl coenzyme a  (endoplasmic reticulum)
   Genes: Acsl5

1052. Transport of Hexadecanedioyl Coa (HEXDICOAACBPx)
   hexadecanedioyl coenzyme a [endoplasmic reticulum] -> hexadecanedioyl coenzyme a [peroxisome]
   Genes: Dbi

1053. Fatty Acid Beta Oxidation (C16Dc->C14Dc), Peroxisomal (FAOXC16DCC14DCx)
   h2o + o2 + CoA + NAD+ + hexadecanedioyl coenzyme a -> hydrogen peroxide + H+ + acetyl-coa + NADH + tetradecanedioyl coenzyme a  (peroxisome)
   Genes: Acox1 and Ehhadh and Hsd17b4 and LOC100754813

1054. Fatty Acid Beta Oxidation (C14Dc->C12Dc), Peroxisomal (FAOXC14DCC12DCx)
   h2o + o2 + CoA + NAD+ + tetradecanedioyl coenzyme a -> hydrogen peroxide + H+ + acetyl-coa + NADH + dodecanedioyl coenzyme a  (peroxisome)
   Genes: Acox1 and Ehhadh and Hsd17b4 and LOC100754813

1055. Fatty Acid Beta Oxidation (C12Dc->C10Dc), Peroxisomal (FAOXC12DCC10DCx)
   h2o + o2 + CoA + NAD+ + dodecanedioyl coenzyme a -> hydrogen peroxide + H+ + acetyl-coa + NADH + sebacoyl coenzyme a  (peroxisome)
   Genes: Acox1 and Ehhadh and Hsd17b4 and LOC100754813

1056. Fatty Acid Beta Oxidation (C10Dc->C8Dc) (FAOXC10DCC8DCx)
   h2o + o2 + CoA + NAD+ + sebacoyl coenzyme a -> hydrogen peroxide + H+ + acetyl-coa + NADH + suberyl-coa; octadioyl-coa  (peroxisome)
   Genes: Acox1 and Ehhadh and Hsd17b4 and LOC100754813

1057. Fatty Acid Beta Oxidation (C8Dc->C6Dc), Peroxisomal (FAOXC8DCC6DCx)
   h2o + o2 + CoA + NAD+ + suberyl-coa; octadioyl-coa -> hydrogen peroxide + H+ + acetyl-coa + NADH + adipoyl-coa; 5-carboxypentanoyl-coa  (peroxisome)
   Genes: Acox1 and Ehhadh and Hsd17b4 and LOC100754813

1058. Fatty Acid Beta Oxidation (C6Dc->C4Dc), Peroxisomal (FAOXC6DCC4DCx)
   h2o + o2 + CoA + NAD+ + adipoyl-coa; 5-carboxypentanoyl-coa -> hydrogen peroxide + H+ + acetyl-coa + NADH + succinyl-coa  (peroxisome)
   Genes: Acox1 and Ehhadh and Hsd17b4 and LOC100754813

1059. Beta oxidation of long chain fatty acid (FAOXC2452253x)
   h2o + o2 + CoA + NAD+ + tetracosapentaenoyl coenzyme a, n-3 -> hydrogen peroxide + H+ + acetyl-coa + NADH + clupanodonyl coa  (peroxisome)
   Genes: Acox1 and (Hsd17b4 or Ehhadh) and (Scp2 or LOC100753943 or LOC100754813)